Cardiolipin Biosynthesis CL(20:2(11Z,14Z)/16:1(9Z)/20:2(11Z,14Z)/22:5(7Z,10Z,13Z,16Z,19Z)) (SMP0661449)

Organism: Rattus norvegicus
Category: Metabolite Pathway / Metabolic

Description
Cardiolipin (CL) is an important component of the inner mitochondrial membrane where it constitutes about 20% of the total lipid composition. It is essential for the optimal function of numerous enzymes that are involved in mitochondrial energy metabolism (Wikipedia). Cardiolipin biosynthesis occurs mainly in the mitochondria, but there also exists an alternative synthesis route for CDP-diacylglycerol that takes place in the endoplasmic reticulum. This second route may supplement this pathway. All membrane-localized enzymes are coloured dark green in the image. First, dihydroxyacetone phosphate (or glycerone phosphate) from glycolysis is used by the cytosolic enzyme glycerol-3-phosphate dehydrogenase [NAD(+)] to synthesize sn-glycerol 3-phosphate. Second, the mitochondrial outer membrane enzyme glycerol-3-phosphate acyltransferase esterifies an acyl-group to the sn-1 position of sn-glycerol 3-phosphate to form 1-acyl-sn-glycerol 3-phosphate (lysophosphatidic acid or LPA). Third, the enzyme 1-acyl-sn-glycerol-3-phosphate acyltransferase converts LPA into phosphatidic acid (PA or 1,2-diacyl-sn-glycerol 3-phosphate) by esterifying an acyl-group to the sn-2 position of the glycerol backbone. PA is then transferred to the inner mitochondrial membrane to continue cardiolipin synthesis. Fourth, magnesium-dependent phosphatidate cytidylyltransferase catalyzes the conversion of PA into CDP-diacylglycerol. Fifth, CDP-diacylglycerol--glycerol-3-phosphate 3-phosphatidyltransferase synthesizes phosphatidylglycerophosphate (PGP). Sixth, phosphatidylglycerophosphatase and protein-tyrosine phosphatase dephosphorylates PGP to form phosphatidylglycerol (PG). Last, cardiolipin synthase catalyzes the synthesis of cardiolipin by transferring a phosphatidyl group from a second CDP-diacylglycerol to PG. It requires a divalent metal cation cofactor.

References
PMID 15057822, PMID 22673903, PMID 15489334, PMID 15632090